One subsystem of Path2Models BMID000000140597, a genome-scale metabolic model of Treponema pallidum (strain Nichols): 2 reactions and 1 gene.
The model assigns no subsystems; reactions are grouped by the KEGG pathway of their KEGG reaction, so a group may be only a fragment of its pathway. Arrows are two-way because the pipeline did not curate directions.

reaction | equation | compartment | EC | gene rule | PMID
Biotinyl-5'-AMP:apo-[carboxylase] ligase (AMP-forming) | H(+) + AMP + Holo-[carboxylase] ⇌ biotinyl-5'-AMP + Apo-[carboxylase] | intracellular | 6.3.4.10, 6.3.4.11, 6.3.4.15, 6.3.4.9 | TP0357 | -
biotin:CoA ligase (AMP-forming) | H(+) + ATP + biotin ⇌ diphosphate(3-) + biotinyl-5'-AMP | intracellular | 6.2.1.11, 6.3.4.10, 6.3.4.11, 6.3.4.15, 6.3.4.9 | TP0357 | -

Subsystem: Biotin metabolism